Nostoc-punctiforme (paromita98/RECONSTRUCTION-OF-GENOME-SCALE-METABOLIC-MODEL), a genome-scale metabolic model of Nostoc punctiforme: subsystems with one or two reactions (part 1 of 5)

alkylnitronates degradation
1. 2-Nitropropane:oxygen 2-oxidoreductase, EC 1.13.12.16, 1.13.11.32
   O2 + 2 2-Nitropropane -> 2 H+ + 2 Nitrite + 2 Acetone  (cytosol)
   Genes: NC_010628_1_1560394_1558826 or NC_010628_1_61536_59965

o-diquinones biosynthesis
1. catechol:oxygen oxidoreductase, EC 1.14.18.1, 1.14.17.2
   O2 + 2 Catechol -> 2 H2O + 2 1,2-Benzoquinone  (cytosol)
2. L-Tyrosine,L-dopa:oxygen oxidoreductase, EC 1.14.18.1, 1.14.17.2
   O2 + L-Tyrosine -> H2O + Dopaquinone  (cytosol)

arsenite oxidation I (respiratory)
1. Ferrocytochrome-c:oxygen oxidoreductase, EC 1.9.3.1
   4 H+ + O2 + 4 Cytochrome c2+ -> 2 H2O + 4 Cytochrome c3+  (cytosol)
   Genes: (NC_010628_1_2200826_2199153 or NC_010628_1_423077_424759 or NC_010628_1_4443462_4441804 or NC_010628_1_6835194_6836933) and (NC_010628_1_421932_422918 or NC_010628_1_6834041_6835123) and (NC_010628_1_4441576_4440992 or NC_010628_1_6837212_6837706)

arsenite to oxygen electron transfer (via azurin)
1. Ferrocytochrome-c:oxygen oxidoreductase, EC 1.9.3.1
   4 H+ + O2 + 4 Cytochrome c2+ -> 2 H2O + 4 Cytochrome c3+  (cytosol)
   Genes: (NC_010628_1_2200826_2199153 or NC_010628_1_423077_424759 or NC_010628_1_4443462_4441804 or NC_010628_1_6835194_6836933) and (NC_010628_1_421932_422918 or NC_010628_1_6834041_6835123) and (NC_010628_1_4441576_4440992 or NC_010628_1_6837212_6837706)

dipyrromethane cofactor biosynthesis
1. porphobilinogen:(4-[2-carboxyethyl]-3-[carboxymethyl]pyrrol-2-yl)methyltransferase (hydrolysing), EC 2.5.1.61, 4.3.1.8
   H2O + 4 Porphobilinogen -> 4 NH3 + Hydroxymethylbilane  (cytosol)
   Genes: NC_010628_1_4794123_4795037

PWY2B4Q-9
1. ATP phosphohydrolase (protein-secreting), EC 7.1.2.2, 3.6.3.14
   H2O + ATP -> Phosphate + H+ + ADP  (cytosol)
   Genes: NC_010628_1_6021004_6022416 or NC_010628_1_1018547_1017063 or NC_010628_1_1054038_1054808 or NC_010628_1_3393482_3395239 or NC_010628_1_5156627_5155875 or NC_010628_1_5157981_5157202 or NC_010628_1_5203487_5204953 or NC_010628_1_5897010_5896237 or NC_010628_1_5921356_5920196 or NC_010628_1_6645883_6647358 or NC_010628_1_6647780_6649246 or NC_010628_1_7094219_7092741 or NC_010628_1_7277148_7278608 or NC_010628_1_8145665_8144184

arsenate detoxification III (mycothiol)
1. ATP phosphohydrolase (protein-secreting), EC 7.1.2.2, 3.6.3.14
   H2O + ATP -> Phosphate + H+ + ADP  (cytosol)
   Genes: NC_010628_1_6021004_6022416 or NC_010628_1_1018547_1017063 or NC_010628_1_1054038_1054808 or NC_010628_1_3393482_3395239 or NC_010628_1_5156627_5155875 or NC_010628_1_5157981_5157202 or NC_010628_1_5203487_5204953 or NC_010628_1_5897010_5896237 or NC_010628_1_5921356_5920196 or NC_010628_1_6645883_6647358 or NC_010628_1_6647780_6649246 or NC_010628_1_7094219_7092741 or NC_010628_1_7277148_7278608 or NC_010628_1_8145665_8144184
2. ATP phosphohydrolase (ferric-ion-transporting), EC 3.6.3.30, 7.2.2.e
   H2O [cytosol] + ATP [cytosol] + fe3 [extracellular space] -> Phosphate [cytosol] + H+ [cytosol] + ADP [cytosol] + fe3 [cytosol]
   Genes: NC_010628_1_1769438_1766838 or NC_010628_1_3393806_3395197 or NC_010628_1_3432233_3430503 or NC_010628_1_459168_458101 or NC_010628_1_4686946_4685978 or NC_010628_1_5538907_5537783 or NC_010628_1_5921356_5920196 or NC_010628_1_6101424_6102413 or NC_010628_1_6645766_6647418

oleandomycin activation/inactivation
1. ATP phosphohydrolase (protein-secreting), EC 7.1.2.2, 3.6.3.14
   H2O + ATP -> Phosphate + H+ + ADP  (cytosol)
   Genes: NC_010628_1_6021004_6022416 or NC_010628_1_1018547_1017063 or NC_010628_1_1054038_1054808 or NC_010628_1_3393482_3395239 or NC_010628_1_5156627_5155875 or NC_010628_1_5157981_5157202 or NC_010628_1_5203487_5204953 or NC_010628_1_5897010_5896237 or NC_010628_1_5921356_5920196 or NC_010628_1_6645883_6647358 or NC_010628_1_6647780_6649246 or NC_010628_1_7094219_7092741 or NC_010628_1_7277148_7278608 or NC_010628_1_8145665_8144184
2. xenobiotic-transporting ATPase, EC 7.6.2.2, 3.6.3.44
   H2O [cytosol] + ATP [cytosol] + Puromycin [cytosol] -> Phosphate [cytosol] + H+ [cytosol] + ADP [cytosol] + Puromycin [extracellular space]
   Genes: NC_010628_1_1018547_1017063 or NC_010628_1_3393482_3395239 or NC_010628_1_5203487_5204953 or NC_010628_1_6645883_6647358 or NC_010628_1_6647780_6649246 or NC_010628_1_7094219_7092741 or NC_010628_1_7277148_7278608 or NC_010628_1_8145665_8144184

arsenate detoxification II
1. ATP phosphohydrolase (protein-secreting), EC 7.1.2.2, 3.6.3.14
   H2O + ATP -> Phosphate + H+ + ADP  (cytosol)
   Genes: NC_010628_1_6021004_6022416 or NC_010628_1_1018547_1017063 or NC_010628_1_1054038_1054808 or NC_010628_1_3393482_3395239 or NC_010628_1_5156627_5155875 or NC_010628_1_5157981_5157202 or NC_010628_1_5203487_5204953 or NC_010628_1_5897010_5896237 or NC_010628_1_5921356_5920196 or NC_010628_1_6645883_6647358 or NC_010628_1_6647780_6649246 or NC_010628_1_7094219_7092741 or NC_010628_1_7277148_7278608 or NC_010628_1_8145665_8144184
2. ATP phosphohydrolase (ferric-ion-transporting), EC 3.6.3.30, 7.2.2.e
   H2O [cytosol] + ATP [cytosol] + fe3 [extracellular space] -> Phosphate [cytosol] + H+ [cytosol] + ADP [cytosol] + fe3 [cytosol]
   Genes: NC_010628_1_1769438_1766838 or NC_010628_1_3393806_3395197 or NC_010628_1_3432233_3430503 or NC_010628_1_459168_458101 or NC_010628_1_4686946_4685978 or NC_010628_1_5538907_5537783 or NC_010628_1_5921356_5920196 or NC_010628_1_6101424_6102413 or NC_010628_1_6645766_6647418

roxarsone degradation I
1. ATP phosphohydrolase (protein-secreting), EC 7.1.2.2, 3.6.3.14
   H2O + ATP -> Phosphate + H+ + ADP  (cytosol)
   Genes: NC_010628_1_6021004_6022416 or NC_010628_1_1018547_1017063 or NC_010628_1_1054038_1054808 or NC_010628_1_3393482_3395239 or NC_010628_1_5156627_5155875 or NC_010628_1_5157981_5157202 or NC_010628_1_5203487_5204953 or NC_010628_1_5897010_5896237 or NC_010628_1_5921356_5920196 or NC_010628_1_6645883_6647358 or NC_010628_1_6647780_6649246 or NC_010628_1_7094219_7092741 or NC_010628_1_7277148_7278608 or NC_010628_1_8145665_8144184
2. ATP phosphohydrolase (ferric-ion-transporting), EC 3.6.3.30, 7.2.2.e
   H2O [cytosol] + ATP [cytosol] + fe3 [extracellular space] -> Phosphate [cytosol] + H+ [cytosol] + ADP [cytosol] + fe3 [cytosol]
   Genes: NC_010628_1_1769438_1766838 or NC_010628_1_3393806_3395197 or NC_010628_1_3432233_3430503 or NC_010628_1_459168_458101 or NC_010628_1_4686946_4685978 or NC_010628_1_5538907_5537783 or NC_010628_1_5921356_5920196 or NC_010628_1_6101424_6102413 or NC_010628_1_6645766_6647418

PWY-8421
1. ATP phosphohydrolase (protein-secreting), EC 7.1.2.2, 3.6.3.14
   H2O + ATP -> Phosphate + H+ + ADP  (cytosol)
   Genes: NC_010628_1_6021004_6022416 or NC_010628_1_1018547_1017063 or NC_010628_1_1054038_1054808 or NC_010628_1_3393482_3395239 or NC_010628_1_5156627_5155875 or NC_010628_1_5157981_5157202 or NC_010628_1_5203487_5204953 or NC_010628_1_5897010_5896237 or NC_010628_1_5921356_5920196 or NC_010628_1_6645883_6647358 or NC_010628_1_6647780_6649246 or NC_010628_1_7094219_7092741 or NC_010628_1_7277148_7278608 or NC_010628_1_8145665_8144184

PWY-8422
1. ATP phosphohydrolase (protein-secreting), EC 7.1.2.2, 3.6.3.14
   H2O + ATP -> Phosphate + H+ + ADP  (cytosol)
   Genes: NC_010628_1_6021004_6022416 or NC_010628_1_1018547_1017063 or NC_010628_1_1054038_1054808 or NC_010628_1_3393482_3395239 or NC_010628_1_5156627_5155875 or NC_010628_1_5157981_5157202 or NC_010628_1_5203487_5204953 or NC_010628_1_5897010_5896237 or NC_010628_1_5921356_5920196 or NC_010628_1_6645883_6647358 or NC_010628_1_6647780_6649246 or NC_010628_1_7094219_7092741 or NC_010628_1_7277148_7278608 or NC_010628_1_8145665_8144184

PWY-8423
1. ATP phosphohydrolase (protein-secreting), EC 7.1.2.2, 3.6.3.14
   H2O + ATP -> Phosphate + H+ + ADP  (cytosol)
   Genes: NC_010628_1_6021004_6022416 or NC_010628_1_1018547_1017063 or NC_010628_1_1054038_1054808 or NC_010628_1_3393482_3395239 or NC_010628_1_5156627_5155875 or NC_010628_1_5157981_5157202 or NC_010628_1_5203487_5204953 or NC_010628_1_5897010_5896237 or NC_010628_1_5921356_5920196 or NC_010628_1_6645883_6647358 or NC_010628_1_6647780_6649246 or NC_010628_1_7094219_7092741 or NC_010628_1_7277148_7278608 or NC_010628_1_8145665_8144184

PI-ABC-TRANS
1. ATP phosphohydrolase (protein-secreting), EC 7.1.2.2, 3.6.3.14
   H2O + ATP -> Phosphate + H+ + ADP  (cytosol)
   Genes: NC_010628_1_6021004_6022416 or NC_010628_1_1018547_1017063 or NC_010628_1_1054038_1054808 or NC_010628_1_3393482_3395239 or NC_010628_1_5156627_5155875 or NC_010628_1_5157981_5157202 or NC_010628_1_5203487_5204953 or NC_010628_1_5897010_5896237 or NC_010628_1_5921356_5920196 or NC_010628_1_6645883_6647358 or NC_010628_1_6647780_6649246 or NC_010628_1_7094219_7092741 or NC_010628_1_7277148_7278608 or NC_010628_1_8145665_8144184
2. phosphate-transporting ATPase, EC 7.3.2.1, 3.6.3.27
   H2O [cytosol] + ATP [cytosol] + Phosphate [extracellular space] -> 2 Phosphate [cytosol] + H+ [cytosol] + ADP [cytosol]
   Genes: NC_010628_1_1054038_1054808 or NC_010628_1_5156627_5155875 or NC_010628_1_5157981_5157202 or NC_010628_1_544616_543609 or NC_010628_1_5897010_5896237 or NC_010628_1_7336655_7335300

NA-F0F1ATPSYN
1. ATP phosphohydrolase (protein-secreting), EC 7.1.2.2, 3.6.3.14
   H2O + ATP -> Phosphate + H+ + ADP  (cytosol)
   Genes: NC_010628_1_6021004_6022416 or NC_010628_1_1018547_1017063 or NC_010628_1_1054038_1054808 or NC_010628_1_3393482_3395239 or NC_010628_1_5156627_5155875 or NC_010628_1_5157981_5157202 or NC_010628_1_5203487_5204953 or NC_010628_1_5897010_5896237 or NC_010628_1_5921356_5920196 or NC_010628_1_6645883_6647358 or NC_010628_1_6647780_6649246 or NC_010628_1_7094219_7092741 or NC_010628_1_7277148_7278608 or NC_010628_1_8145665_8144184
2. Na+ F1FO ATP synthase, EC 7.2.2.1, 3.6.3.15
   Phosphate [cytosol] + H+ [cytosol] + ADP [cytosol] + 4 Na+ [extracellular space] -> H2O [cytosol] + ATP [cytosol] + 4 Na+ [cytosol]
   Genes: NC_010628_1_5496355_5494934 and NC_010628_1_6020998_6022509

iron reduction and absorption
1. Fe2+:NAD+ oxidoreductase, EC 1.16.1.7
   NADH + 2 fe3 -> H+ + NAD + 2 Fe2+  (cytosol)

L-glutamate biosynthesis IV
1. L-glutamate:NAD+ oxidoreductase (transaminating), EC 1.4.1.14
   NAD + 2 L-Glutamate <-> H+ + NADH + 2-Oxoglutarate + L-Glutamine  (cytosol)
   Genes: NC_010628_1_4894020_4889416

glutathione-peroxide redox reactions
1. glutathione:NAD+ oxidoreductase, EC 1.8.1.7, 1.6.4.2
   NAD + 2 GSH <-> H+ + NADH + Oxidized glutathione  (cytosol)
   Genes: NC_010628_1_1066191_1064818 or NC_010628_1_1091725_1093065
2. glutathione:NADP+ oxidoreductase, EC 1.8.1.7, 1.6.4.2
   2 GSH + NADP <-> H+ + Oxidized glutathione + NADPH  (cytosol)
   Genes: NC_010628_1_1066191_1064818 or NC_010628_1_1091725_1093065

urea degradation II
1. Urea amidohydrolase, EC 3.5.1.5
   H2O + 2 H+ + Urea -> CO2 + 2 NH3  (cytosol)
   Genes: NC_010628_1_966586_967203 or NC_010628_1_967279_968991

cyanate degradation
1. carbonate hydro-lyase (carbon-dioxide-forming), EC 4.2.1.1
   H+ + H2CO3 <-> H2O + CO2  (cytosol)
   Genes: NC_010628_1_4848748_4847252 and NC_010628_1_6156274_6157455 and NC_010628_1_6850751_6850233 and NC_010628_1_6851448_6850861 and NC_010628_1_6939823_6939242
2. carbamate hydro-lyase, EC 3.5.1.110
   2 H+ + Carbamate <-> CO2 + NH3  (cytosol)

CO2 fixation into oxaloacetate (anaplerotic)
1. carbonate hydro-lyase (carbon-dioxide-forming), EC 4.2.1.1
   H+ + H2CO3 <-> H2O + CO2  (cytosol)
   Genes: NC_010628_1_4848748_4847252 and NC_010628_1_6156274_6157455 and NC_010628_1_6850751_6850233 and NC_010628_1_6851448_6850861 and NC_010628_1_6939823_6939242
2. phosphate:oxaloacetate carboxy-lyase (adding phosphate;phosphoenolpyruvate-forming), EC 4.1.1.31
   H2O + CO2 + Phosphoenolpyruvate -> Phosphate + H+ + Oxaloacetate  (cytosol)
   Genes: NC_010628_1_6741841_6744951

NAD biosynthesis III (from nicotinamide)
1. ATP:nicotinamide-nucleotide adenylyltransferase, EC 2.7.7.18
   ATP + Nicotinamide ribonucleotide <-> PPi + NAD  (cytosol)
2. ATP:nicotinamide-nucleotide adenylyltransferase, EC 2.7.7.18
   ATP + Nicotinate ribonucleotide <-> PPi + Deamido-NAD  (cytosol)

NAD salvage pathway IV (from nicotinamide riboside)
1. ATP:nicotinamide-nucleotide adenylyltransferase, EC 2.7.7.18
   ATP + Nicotinamide ribonucleotide <-> PPi + NAD  (cytosol)
2. ATP:nicotinamide-nucleotide adenylyltransferase, EC 2.7.7.18
   ATP + Nicotinate ribonucleotide <-> PPi + Deamido-NAD  (cytosol)

guadinomine B biosynthesis
1. Carbon-dioxide:ammonia ligase (ADP-forming,carbamate-phosphorylating), EC 6.3.4.16, 2.7.2.5
   H2O + CO2 + NH3 + 2 ATP -> Phosphate + 3 H+ + 2 ADP + Carbamoylphosphate  (cytosol)
   Genes: NC_010628_1_7167618_7164373

flavin biosynthesis IV (mammalian)
1. ATP:riboflavin 5'-phosphotransferase, EC 2.7.1.26
   Riboflavin + ATP -> H+ + ADP + FMN  (cytosol)
   Genes: NC_010628_1_1114615_1115487
2. ATP:FMN adenylyltransferase, EC 2.7.7.2
   ATP + FMN <-> PPi + FAD  (cytosol)
   Genes: NC_010628_1_1114615_1115487

L-methionine degradation I (to L-homocysteine)
1. ATP:L-methionine S-adenosyltransferase, EC 2.5.1.6, 2.4.2.13
   H2O + ATP + L-Methionine -> PPi + Phosphate + H+ + S-Adenosyl-L-methionine  (cytosol)
   Genes: NC_010628_1_3412992_3414215
2. ATP:L-selenomethione S-adenosyltransferase, EC 2.5.1.6, 2.4.2.13
   H2O + ATP + Selenomethionine -> PPi + Phosphate + H+ + Se-Adenosylselenomethionine  (cytosol)
   Genes: NC_010628_1_3412992_3414215

2'-deoxymugineic acid phytosiderophore biosynthesis
1. ATP:L-methionine S-adenosyltransferase, EC 2.5.1.6, 2.4.2.13
   H2O + ATP + L-Methionine -> PPi + Phosphate + H+ + S-Adenosyl-L-methionine  (cytosol)
   Genes: NC_010628_1_3412992_3414215
2. ATP:L-selenomethione S-adenosyltransferase, EC 2.5.1.6, 2.4.2.13
   H2O + ATP + Selenomethionine -> PPi + Phosphate + H+ + Se-Adenosylselenomethionine  (cytosol)
   Genes: NC_010628_1_3412992_3414215

S-adenosyl-L-methionine biosynthesis
1. ATP:L-methionine S-adenosyltransferase, EC 2.5.1.6, 2.4.2.13
   H2O + ATP + L-Methionine -> PPi + Phosphate + H+ + S-Adenosyl-L-methionine  (cytosol)
   Genes: NC_010628_1_3412992_3414215
2. ATP:L-selenomethione S-adenosyltransferase, EC 2.5.1.6, 2.4.2.13
   H2O + ATP + Selenomethionine -> PPi + Phosphate + H+ + Se-Adenosylselenomethionine  (cytosol)
   Genes: NC_010628_1_3412992_3414215

L-lactaldehyde degradation (aerobic)
1. Pyruvaldehyde:NAD+ oxidoreductase, EC 1.2.1.22
   H2O + NAD + 2-Oxopropanal -> 2 H+ + Pyruvate + NADH  (cytosol)
   Genes: NC_010628_1_1438427_1439863 or NC_010628_1_6551287_6552795
2. (S)-lactaldehyde:NAD+ oxidoreductase, EC 1.2.1.21
   H2O + NAD + L-Lactaldehyde -> 2 H+ + NADH + L-Lactate  (cytosol)
   Genes: NC_010628_1_1438427_1439863 or NC_010628_1_6551287_6552795

methylglyoxal degradation VII
1. Pyruvaldehyde:NAD+ oxidoreductase, EC 1.2.1.22
   H2O + NAD + 2-Oxopropanal -> 2 H+ + Pyruvate + NADH  (cytosol)
   Genes: NC_010628_1_1438427_1439863 or NC_010628_1_6551287_6552795
2. (R)-Lactaldehyde:NAD+ 2-oxidoreductase, EC 1.2.1.47
   H2O + NAD + D-Lactaldehyde -> 2 H+ + NADH + D-Lactate  (cytosol)
   Genes: NC_010628_1_1438448_1439881 or NC_010628_1_5750450_5749086

L-malate degradation II
1. (S)-malate:NAD+ oxidoreductase (decarboxylating), EC 1.1.1.38
   NAD + L-Malate -> CO2 + Pyruvate + NADH  (cytosol)
   Genes: NC_010628_1_1214588_1215763
2. oxaloacetate carboxy-lyase (pyruvate-forming), EC 1.1.1.38
   H+ + Oxaloacetate -> CO2 + Pyruvate  (cytosol)
   Genes: NC_010628_1_1214588_1215763

D-malate degradation
1. (R)-Malate:NAD+ oxidoreductase (decarboxylating), EC 1.1.1.83
   NAD + D-Malate -> CO2 + Pyruvate + NADH  (cytosol)

gentisate degradation II
1. (R)-Malate:NAD+ oxidoreductase (decarboxylating), EC 1.1.1.83
   NAD + D-Malate -> CO2 + Pyruvate + NADH  (cytosol)
2. (R)-Malate hydro-lyase, EC 4.2.1.31
   D-Malate <-> H2O + Maleate  (cytosol)
   Genes: NC_010628_1_3053086_3054783

methylgallate degradation
1. oxaloacetate carboxy-lyase (pyruvate-forming), EC 1.1.1.38
   H+ + Oxaloacetate -> CO2 + Pyruvate  (cytosol)
   Genes: NC_010628_1_1214588_1215763
2. D-4-Hydroxy-2-oxoglutarate glyoxylate-lyase, EC 4.1.2.55, 4.1.2.14
   (2R)-2-hydroxy-4-oxopentanedioate <-> Pyruvate + Glyoxalate  (cytosol)

acetate and ATP formation from acetyl-CoA I
1. acetyl-CoA:phosphate acetyltransferase, EC 2.3.1.8
   Phosphate + Acetyl-CoA <-> CoA + Acetylphosphate  (cytosol)
2. ATP:acetate phosphotransferase, EC 2.7.2.1
   ATP + Acetate <-> ADP + Acetylphosphate  (cytosol)
   Genes: NC_010628_1_6039825_6041033

sulfoacetaldehyde degradation I
1. acetyl-CoA:phosphate acetyltransferase, EC 2.3.1.8
   Phosphate + Acetyl-CoA <-> CoA + Acetylphosphate  (cytosol)
2. acetyl-phosphate:sulfite S-acetyltransferase (acyl-phosphate hydrolysing, 2-oxoethyl-forming), EC 2.3.3.15, 4.4.1.12
   Phosphate + Sulfoacetaldehyde -> Acetylphosphate + Sulfite  (cytosol)
   Genes: NC_010628_1_2128811_2127060

pyruvate fermentation to acetate II
1. acetyl-CoA:phosphate acetyltransferase, EC 2.3.1.8
   Phosphate + Acetyl-CoA <-> CoA + Acetylphosphate  (cytosol)
2. ATP:acetate phosphotransferase, EC 2.7.2.1
   ATP + Acetate <-> ADP + Acetylphosphate  (cytosol)
   Genes: NC_010628_1_6039825_6041033

sulfolactate degradation II
1. acetyl-CoA:phosphate acetyltransferase, EC 2.3.1.8
   Phosphate + Acetyl-CoA <-> CoA + Acetylphosphate  (cytosol)
2. acetyl-phosphate:sulfite S-acetyltransferase (acyl-phosphate hydrolysing, 2-oxoethyl-forming), EC 2.3.3.15, 4.4.1.12
   Phosphate + Sulfoacetaldehyde -> Acetylphosphate + Sulfite  (cytosol)
   Genes: NC_010628_1_2128811_2127060

acetoacetate degradation (to acetyl CoA)
1. Acetyl-CoA:acetyl-CoA C-acetyltransferase, EC 2.3.1.16, 2.3.1.9
   2 Acetyl-CoA <-> CoA + Acetoacetyl-CoA  (cytosol)
2. butanoyl-CoA:acetyl-CoA C-butanoyltransferase, EC 2.3.1.16
   Acetyl-CoA + Butyryl-CoA <-> CoA + 3-Oxohexanoyl-CoA  (cytosol)

ketolysis
1. Acetyl-CoA:acetyl-CoA C-acetyltransferase, EC 2.3.1.16, 2.3.1.9
   2 Acetyl-CoA <-> CoA + Acetoacetyl-CoA  (cytosol)
2. butanoyl-CoA:acetyl-CoA C-butanoyltransferase, EC 2.3.1.16
   Acetyl-CoA + Butyryl-CoA <-> CoA + 3-Oxohexanoyl-CoA  (cytosol)

L-glutamate degradation I
1. L-Glutamate:NAD+ oxidoreductase (deaminating), EC 1.4.1.2
   H2O + NAD + L-Glutamate <-> H+ + NH3 + NADH + 2-Oxoglutarate  (cytosol)

L-glutamate biosynthesis II
1. L-Glutamate:NAD+ oxidoreductase (deaminating), EC 1.4.1.2
   H2O + NAD + L-Glutamate <-> H+ + NH3 + NADH + 2-Oxoglutarate  (cytosol)
2. L-Glutamate:NADP+ oxidoreductase (deaminating), EC 1.4.1.4
   H2O + L-Glutamate + NADP <-> H+ + NH3 + 2-Oxoglutarate + NADPH  (cytosol)
   Genes: NC_010628_1_4893939_4889401

L-glutamate degradation X
1. L-Glutamate:NAD+ oxidoreductase (deaminating), EC 1.4.1.2
   H2O + NAD + L-Glutamate <-> H+ + NH3 + NADH + 2-Oxoglutarate  (cytosol)
2. L-Glutamate:NADP+ oxidoreductase (deaminating), EC 1.4.1.4
   H2O + L-Glutamate + NADP <-> H+ + NH3 + 2-Oxoglutarate + NADPH  (cytosol)
   Genes: NC_010628_1_4893939_4889401

ethene biosynthesis IV (engineered)
1. L-Glutamate:NAD+ oxidoreductase (deaminating), EC 1.4.1.2
   H2O + NAD + L-Glutamate <-> H+ + NH3 + NADH + 2-Oxoglutarate  (cytosol)

L-glutamate biosynthesis III
1. L-Glutamate:NADP+ oxidoreductase (deaminating), EC 1.4.1.4
   H2O + L-Glutamate + NADP <-> H+ + NH3 + 2-Oxoglutarate + NADPH  (cytosol)
   Genes: NC_010628_1_4893939_4889401

L-glutamine degradation I
1. L-Glutamine amidohydrolase, EC 3.5.1.38, 3.5.1.2
   H2O + L-Glutamine -> NH3 + L-Glutamate  (cytosol)
   Genes: NC_010628_1_6184175_6184801 and NC_010628_1_8141686_8142351
2. D-Glutamine amidohydrolase, EC 3.5.1.38, 3.5.1.2
   H2O + D-Glutamine -> NH3 + D-Glutamate  (cytosol)
   Genes: NC_010628_1_6184175_6184801 and NC_010628_1_8141686_8142351

L-glutamate biosynthesis I
1. L-Glutamine amidohydrolase, EC 3.5.1.38, 3.5.1.2
   H2O + L-Glutamine -> NH3 + L-Glutamate  (cytosol)
   Genes: NC_010628_1_6184175_6184801 and NC_010628_1_8141686_8142351
2. D-Glutamine amidohydrolase, EC 3.5.1.38, 3.5.1.2
   H2O + D-Glutamine -> NH3 + D-Glutamate  (cytosol)
   Genes: NC_010628_1_6184175_6184801 and NC_010628_1_8141686_8142351

L-alanine degradation III
1. L-Alanine:2-oxoglutarate aminotransferase, EC 2.6.1.2
   2-Oxoglutarate + L-Alanine <-> Pyruvate + L-Glutamate  (cytosol)

L-alanine biosynthesis II
1. L-Alanine:2-oxoglutarate aminotransferase, EC 2.6.1.2
   2-Oxoglutarate + L-Alanine <-> Pyruvate + L-Glutamate  (cytosol)

PWY-8189
1. L-Alanine:2-oxoglutarate aminotransferase, EC 2.6.1.2
   2-Oxoglutarate + L-Alanine <-> Pyruvate + L-Glutamate  (cytosol)
2. pyruvate ferredoxin oxidoreductase, EC 1.2.7.1
   H+ + CO2 + Acetyl-CoA + 2 Reducedferredoxin <-> Pyruvate + CoA + 2 Oxidizedferredoxin  (cytosol)

trans-4-hydroxy-L-proline degradation II
1. 2,5-dioxopentanoate:NADP+ 5-oxidoreductase, EC 1.2.1.26
   H2O + NADP + 2,5-Dioxopentanoate <-> 2 H+ + 2-Oxoglutarate + NADPH  (cytosol)
   Genes: NC_010628_1_1438451_1439875 or NC_010628_1_5750450_5749086 or NC_010628_1_6551287_6552795 or NC_010628_1_981508_982773

D-arabinose degradation III
1. 2,5-dioxopentanoate:NADP+ 5-oxidoreductase, EC 1.2.1.26
   H2O + NADP + 2,5-Dioxopentanoate <-> 2 H+ + 2-Oxoglutarate + NADPH  (cytosol)
   Genes: NC_010628_1_1438451_1439875 or NC_010628_1_5750450_5749086 or NC_010628_1_6551287_6552795 or NC_010628_1_981508_982773

D-galacturonate degradation II
1. 2,5-dioxopentanoate:NADP+ 5-oxidoreductase, EC 1.2.1.26
   H2O + NADP + 2,5-Dioxopentanoate <-> 2 H+ + 2-Oxoglutarate + NADPH  (cytosol)
   Genes: NC_010628_1_1438451_1439875 or NC_010628_1_5750450_5749086 or NC_010628_1_6551287_6552795 or NC_010628_1_981508_982773

D-galactarate degradation II
1. 2,5-dioxopentanoate:NADP+ 5-oxidoreductase, EC 1.2.1.26
   H2O + NADP + 2,5-Dioxopentanoate <-> 2 H+ + 2-Oxoglutarate + NADPH  (cytosol)
   Genes: NC_010628_1_1438451_1439875 or NC_010628_1_5750450_5749086 or NC_010628_1_6551287_6552795 or NC_010628_1_981508_982773

D-glucarate degradation II
1. 2,5-dioxopentanoate:NADP+ 5-oxidoreductase, EC 1.2.1.26
   H2O + NADP + 2,5-Dioxopentanoate <-> 2 H+ + 2-Oxoglutarate + NADPH  (cytosol)
   Genes: NC_010628_1_1438451_1439875 or NC_010628_1_5750450_5749086 or NC_010628_1_6551287_6552795 or NC_010628_1_981508_982773

D-glucuronate degradation II
1. 2,5-dioxopentanoate:NADP+ 5-oxidoreductase, EC 1.2.1.26
   H2O + NADP + 2,5-Dioxopentanoate <-> 2 H+ + 2-Oxoglutarate + NADPH  (cytosol)
   Genes: NC_010628_1_1438451_1439875 or NC_010628_1_5750450_5749086 or NC_010628_1_6551287_6552795 or NC_010628_1_981508_982773

D-xylose degradation III
1. 2,5-dioxopentanoate:NADP+ 5-oxidoreductase, EC 1.2.1.26
   H2O + NADP + 2,5-Dioxopentanoate <-> 2 H+ + 2-Oxoglutarate + NADPH  (cytosol)
   Genes: NC_010628_1_1438451_1439875 or NC_010628_1_5750450_5749086 or NC_010628_1_6551287_6552795 or NC_010628_1_981508_982773

L-lyxonate degradation
1. 2,5-dioxopentanoate:NADP+ 5-oxidoreductase, EC 1.2.1.26
   H2O + NADP + 2,5-Dioxopentanoate <-> 2 H+ + 2-Oxoglutarate + NADPH  (cytosol)
   Genes: NC_010628_1_1438451_1439875 or NC_010628_1_5750450_5749086 or NC_010628_1_6551287_6552795 or NC_010628_1_981508_982773

D-xylose degradation V
1. 2,5-dioxopentanoate:NADP+ 5-oxidoreductase, EC 1.2.1.26
   H2O + NADP + 2,5-Dioxopentanoate <-> 2 H+ + 2-Oxoglutarate + NADPH  (cytosol)
   Genes: NC_010628_1_1438451_1439875 or NC_010628_1_5750450_5749086 or NC_010628_1_6551287_6552795 or NC_010628_1_981508_982773

L-lysine biosynthesis IV
1. acetyl-CoA:2-oxoglutarate C-acetyltransferase (thioester-hydrolysing, carboxymethyl forming), EC 2.3.3.14, 4.1.3.21
   H+ + CoA + Homocitrate <-> H2O + 2-Oxoglutarate + Acetyl-CoA  (cytosol)
   Genes: NC_010628_1_529981_531099
2. Isocitrate:NAD+ oxidoreductase (decarboxylating), EC 1.1.1.286, 1.1.1.41
   NAD + Isocitrate -> CO2 + NADH + 2-Oxoglutarate  (cytosol)

coenzyme B biosynthesis
1. acetyl-CoA:2-oxoglutarate C-acetyltransferase (thioester-hydrolysing, carboxymethyl forming), EC 2.3.3.14, 4.1.3.21
   H+ + CoA + Homocitrate <-> H2O + 2-Oxoglutarate + Acetyl-CoA  (cytosol)
   Genes: NC_010628_1_529981_531099
2. Isocitrate:NAD+ oxidoreductase (decarboxylating), EC 1.1.1.286, 1.1.1.41
   NAD + Isocitrate -> CO2 + NADH + 2-Oxoglutarate  (cytosol)

L-lysine biosynthesis V
1. acetyl-CoA:2-oxoglutarate C-acetyltransferase (thioester-hydrolysing, carboxymethyl forming), EC 2.3.3.14, 4.1.3.21
   H+ + CoA + Homocitrate <-> H2O + 2-Oxoglutarate + Acetyl-CoA  (cytosol)
   Genes: NC_010628_1_529981_531099
2. Isocitrate:NAD+ oxidoreductase (decarboxylating), EC 1.1.1.286, 1.1.1.41
   NAD + Isocitrate -> CO2 + NADH + 2-Oxoglutarate  (cytosol)

FeMo cofactor biosynthesis
1. acetyl-CoA:2-oxoglutarate C-acetyltransferase (thioester-hydrolysing, carboxymethyl forming), EC 2.3.3.14, 4.1.3.21
   H+ + CoA + Homocitrate <-> H2O + 2-Oxoglutarate + Acetyl-CoA  (cytosol)
   Genes: NC_010628_1_529981_531099

oxalate degradation IV
1. oxalate:oxygen oxidoreductase, EC 1.2.3.4
   2 H+ + O2 + Oxalate -> 2 CO2 + H2O2  (cytosol)
   Genes: NC_010628_1_5496379_5494940

UDP-alpha-D-glucuronate biosynthesis (from UDP-glucose)
1. UDP-glucose:NAD+ 6-oxidoreductase, EC 1.1.1.22
   H2O + 2 NAD + UDP-glucose <-> 3 H+ + 2 NADH + UDPglucuronate  (cytosol)
   Genes: NC_010628_1_6391413_6390019

teichuronic acid biosynthesis (B. subtilis 168)
1. UDP-glucose:NAD+ 6-oxidoreductase, EC 1.1.1.22
   H2O + 2 NAD + UDP-glucose <-> 3 H+ + 2 NADH + UDPglucuronate  (cytosol)
   Genes: NC_010628_1_6391413_6390019
2. UDP-N-acetyl-D-glucosamine 4-epimerase, EC 5.1.3.2
   UDP-N-acetylglucosamine <-> UDP-N-acetyl-D-galactosamine  (cytosol)
   Genes: NC_010628_1_280302_281279 or NC_010628_1_5201821_5200844 or NC_010628_1_6013215_6014171

UDP-beta-L-rhamnose biosynthesis
1. UDP-glucose 4,6-hydro-lyase (UDP-4-dehydro-6-deoxy-D-glucose-forming), EC 4.2.1.76
   UDP-glucose -> H2O + UDP-4-oxo-6-deoxy-D-glucose  (cytosol)
   Genes: NC_010628_1_821073_820087

glycine degradation (Stickland reaction)
1. ATP:acetate phosphotransferase, EC 2.7.2.1
   ATP + Acetate <-> ADP + Acetylphosphate  (cytosol)
   Genes: NC_010628_1_6039825_6041033

glycine biosynthesis III
1. L-Alanine:glyoxylate aminotransferase, EC 2.6.1.44
   Glyoxalate + L-Alanine -> Pyruvate + Glycine  (cytosol)
   Genes: NC_010628_1_5222692_5223831 or NC_010628_1_5529686_5530825

L-alanine degradation IV
1. L-Alanine:NAD+ oxidoreductase (deaminating), EC 1.4.1.1
   H2O + NAD + L-Alanine -> H+ + Pyruvate + NH3 + NADH  (cytosol)
   Genes: NC_010628_1_5008909_5007836

L-alanine degradation I
1. alanine racemase, EC 5.1.1.10, 5.1.1.1
   L-Alanine <-> D-Alanine  (cytosol)
   Genes: NC_010628_1_6948520_6949632

ansatrienin biosynthesis
1. alanine racemase, EC 5.1.1.10, 5.1.1.1
   L-Alanine <-> D-Alanine  (cytosol)
   Genes: NC_010628_1_6948520_6949632

PWY-8072
1. alanine racemase, EC 5.1.1.10, 5.1.1.1
   L-Alanine <-> D-Alanine  (cytosol)
   Genes: NC_010628_1_6948520_6949632

UDP-N-acetyl-D-galactosamine biosynthesis I
1. UDP-N-acetyl-D-glucosamine 4-epimerase, EC 5.1.3.2
   UDP-N-acetylglucosamine <-> UDP-N-acetyl-D-galactosamine  (cytosol)
   Genes: NC_010628_1_280302_281279 or NC_010628_1_5201821_5200844 or NC_010628_1_6013215_6014171

aminopropylcadaverine biosynthesis
1. L-lysine carboxy-lyase (cadaverine-forming), EC 4.1.1.18
   H+ + L-Lysine -> CO2 + Cadaverine  (cytosol)

PWY0-1601
1. L-lysine carboxy-lyase (cadaverine-forming), EC 4.1.1.18
   H+ + L-Lysine -> CO2 + Cadaverine  (cytosol)

lupanine biosynthesis
1. L-lysine carboxy-lyase (cadaverine-forming), EC 4.1.1.18
   H+ + L-Lysine -> CO2 + Cadaverine  (cytosol)

desferrioxamine E biosynthesis
1. L-lysine carboxy-lyase (cadaverine-forming), EC 4.1.1.18
   H+ + L-Lysine -> CO2 + Cadaverine  (cytosol)

desferrioxamine B biosynthesis
1. L-lysine carboxy-lyase (cadaverine-forming), EC 4.1.1.18
   H+ + L-Lysine -> CO2 + Cadaverine  (cytosol)

bisucaberin biosynthesis
1. L-lysine carboxy-lyase (cadaverine-forming), EC 4.1.1.18
   H+ + L-Lysine -> CO2 + Cadaverine  (cytosol)

ectoine biosynthesis
1. ATP:L-aspartate 4-phosphotransferase, EC 2.7.2.4
   ATP + L-Aspartate <-> ADP + 4-Phospho-L-aspartate  (cytosol)
   Genes: NC_010628_1_5716472_5715216
2. L-Aspartate-4-semialdehyde:NADP+ oxidoreductase (phosphorylating), EC 1.2.1.11
   Phosphate + NADP + L-Aspartate4-semialdehyde <-> H+ + NADPH + 4-Phospho-L-aspartate  (cytosol)
   Genes: NC_010628_1_992020_991031

3-dehydroquinate biosynthesis II (archaea)
1. ATP:L-aspartate 4-phosphotransferase, EC 2.7.2.4
   ATP + L-Aspartate <-> ADP + 4-Phospho-L-aspartate  (cytosol)
   Genes: NC_010628_1_5716472_5715216
2. L-Aspartate-4-semialdehyde:NADP+ oxidoreductase (phosphorylating), EC 1.2.1.11
   Phosphate + NADP + L-Aspartate4-semialdehyde <-> H+ + NADPH + 4-Phospho-L-aspartate  (cytosol)
   Genes: NC_010628_1_992020_991031

spermidine biosynthesis II
1. ATP:L-aspartate 4-phosphotransferase, EC 2.7.2.4
   ATP + L-Aspartate <-> ADP + 4-Phospho-L-aspartate  (cytosol)
   Genes: NC_010628_1_5716472_5715216
2. L-Aspartate-4-semialdehyde:NADP+ oxidoreductase (phosphorylating), EC 1.2.1.11
   Phosphate + NADP + L-Aspartate4-semialdehyde <-> H+ + NADPH + 4-Phospho-L-aspartate  (cytosol)
   Genes: NC_010628_1_992020_991031

norspermidine biosynthesis
1. ATP:L-aspartate 4-phosphotransferase, EC 2.7.2.4
   ATP + L-Aspartate <-> ADP + 4-Phospho-L-aspartate  (cytosol)
   Genes: NC_010628_1_5716472_5715216
2. L-Aspartate-4-semialdehyde:NADP+ oxidoreductase (phosphorylating), EC 1.2.1.11
   Phosphate + NADP + L-Aspartate4-semialdehyde <-> H+ + NADPH + 4-Phospho-L-aspartate  (cytosol)
   Genes: NC_010628_1_992020_991031

grixazone biosynthesis
1. ATP:L-aspartate 4-phosphotransferase, EC 2.7.2.4
   ATP + L-Aspartate <-> ADP + 4-Phospho-L-aspartate  (cytosol)
   Genes: NC_010628_1_5716472_5715216
2. L-Aspartate-4-semialdehyde:NADP+ oxidoreductase (phosphorylating), EC 1.2.1.11
   Phosphate + NADP + L-Aspartate4-semialdehyde <-> H+ + NADPH + 4-Phospho-L-aspartate  (cytosol)
   Genes: NC_010628_1_992020_991031

cremeomycin biosynthesis
1. ATP:L-aspartate 4-phosphotransferase, EC 2.7.2.4
   ATP + L-Aspartate <-> ADP + 4-Phospho-L-aspartate  (cytosol)
   Genes: NC_010628_1_5716472_5715216
2. L-Aspartate-4-semialdehyde:NADP+ oxidoreductase (phosphorylating), EC 1.2.1.11
   Phosphate + NADP + L-Aspartate4-semialdehyde <-> H+ + NADPH + 4-Phospho-L-aspartate  (cytosol)
   Genes: NC_010628_1_992020_991031

PWY-6559-2
1. ATP:L-aspartate 4-phosphotransferase, EC 2.7.2.4
   ATP + L-Aspartate <-> ADP + 4-Phospho-L-aspartate  (cytosol)
   Genes: NC_010628_1_5716472_5715216
2. L-Aspartate-4-semialdehyde:NADP+ oxidoreductase (phosphorylating), EC 1.2.1.11
   Phosphate + NADP + L-Aspartate4-semialdehyde <-> H+ + NADPH + 4-Phospho-L-aspartate  (cytosol)
   Genes: NC_010628_1_992020_991031

L-asparagine biosynthesis I
1. L-Aspartate:ammonia ligase (AMP-forming), EC 6.3.5.4
   NH3 + ATP + L-Aspartate -> PPi + 2 H+ + AMP + L-Asparagine  (cytosol)
   Genes: NC_010628_1_1672920_1674653
2. L-aspartate:L-glutamine amido-ligase (AMP-forming), EC 6.3.5.4
   H2O + ATP + L-Glutamine + L-Aspartate -> PPi + 2 H+ + L-Glutamate + AMP + L-Asparagine  (cytosol)
   Genes: NC_010628_1_1672920_1674653

L-asparagine biosynthesis II
1. L-Aspartate:ammonia ligase (AMP-forming), EC 6.3.5.4
   NH3 + ATP + L-Aspartate -> PPi + 2 H+ + AMP + L-Asparagine  (cytosol)
   Genes: NC_010628_1_1672920_1674653

L-glutamate degradation IX (via 4-aminobutanoate)
1. L-aspartate 1-carboxy-lyase (beta-alanine-forming), EC 4.1.1.11
   H+ + L-Aspartate -> CO2 + beta-Alanine  (cytosol)
2. 3-Sulfo-L-alanine carboxy-lyase (taurine-forming), EC 4.1.1.29
   H+ + L-Cysteate -> CO2 + Taurine  (cytosol)
   Genes: NC_010628_1_7488724_7489881

beta-alanine biosynthesis III
1. L-aspartate 1-carboxy-lyase (beta-alanine-forming), EC 4.1.1.11
   H+ + L-Aspartate -> CO2 + beta-Alanine  (cytosol)

PWY-8419
1. L-Aspartate ammonia-lyase, EC 4.3.1.1
   L-Aspartate -> NH3 + Fumarate  (cytosol)
   Genes: NC_010628_1_3176410_3177783

4-hydroxy-2-nonenal detoxification
1. glutathione gamma-glutamylaminopeptidase, EC 3.4.19.13
   H2O + GSH -> L-Glutamate + Cys-Gly  (cytosol)
   Genes: NC_010628_1_3293221_3294924

S-(6-hydroxy-4-methylhexan-4-yl)-L-cysteinylglycine biosynthesis
1. glutathione gamma-glutamylaminopeptidase, EC 3.4.19.13
   H2O + GSH -> L-Glutamate + Cys-Gly  (cytosol)
   Genes: NC_010628_1_3293221_3294924

indole glucosinolate activation (intact plant cell)
1. glutathione gamma-glutamylaminopeptidase, EC 3.4.19.13
   H2O + GSH -> L-Glutamate + Cys-Gly  (cytosol)
   Genes: NC_010628_1_3293221_3294924

glutathione biosynthesis
1. L-Glutamate:L-cysteine gamma-ligase (ADP-forming), EC 6.3.2.2
   ATP + L-Glutamate + L-Cysteine -> Phosphate + H+ + ADP + gamma-Glutamylcysteine  (cytosol)
   Genes: NC_010628_1_7514246_7515373
2. gamma-L-Glutamyl-L-cysteine:glycine ligase (ADP-forming), EC 6.3.2.3
   ATP + Glycine + gamma-Glutamylcysteine -> Phosphate + H+ + ADP + GSH  (cytosol)
   Genes: NC_010628_1_5951331_5952281

ophthalmate biosynthesis
1. L-Glutamate:L-cysteine gamma-ligase (ADP-forming), EC 6.3.2.2
   ATP + L-Glutamate + L-Cysteine -> Phosphate + H+ + ADP + gamma-Glutamylcysteine  (cytosol)
   Genes: NC_010628_1_7514246_7515373
2. gamma-L-Glutamyl-L-cysteine:glycine ligase (ADP-forming), EC 6.3.2.3
   ATP + Glycine + gamma-Glutamylcysteine -> Phosphate + H+ + ADP + GSH  (cytosol)
   Genes: NC_010628_1_5951331_5952281

oxalate degradation III
1. oxalyl-CoA carboxy-lyase (formyl-CoA-forming), EC 4.1.1.8
   H+ + Oxalyl-CoA -> CO2 + Formyl-CoA  (cytosol)
2. Formyl-CoA hydrolase, EC 3.1.2.10
   H2O + Formyl-CoA -> 2 H+ + CoA + Formate  (cytosol)

sulfite oxidation I
1. Sulfite:ferricytochrome-c oxidoreductase, EC 1.8.2.1
   H2O + 2 Cytochrome c3+ + Sulfite -> 3 H+ + 2 Cytochrome c2+ + Sulfate  (cytosol)

dissimilatory sulfate reduction I (to hydrogen sufide))
1. ATP:sulfate adenylyltransferase, EC 2.7.7.4
   ATP + Sulfate <-> PPi + APS  (cytosol)
   Genes: NC_010628_1_6725392_6726510
2. ATP:selenate adenylyltransferase, EC 2.7.7.4
   ATP + Selenate -> PPi + H+ + Adenylylselenate  (cytosol)
   Genes: NC_010628_1_6725392_6726510

sulfite oxidation III
1. ATP:sulfate adenylyltransferase, EC 2.7.7.4
   ATP + Sulfate <-> PPi + APS  (cytosol)
   Genes: NC_010628_1_6725392_6726510
2. ATP:selenate adenylyltransferase, EC 2.7.7.4
   ATP + Selenate -> PPi + H+ + Adenylylselenate  (cytosol)
   Genes: NC_010628_1_6725392_6726510

sulfite oxidation IV
1. Sulfite:oxygen oxidoreductase, EC 1.8.3.1
   H2O + O2 + Sulfite -> H+ + H2O2 + Sulfate  (cytosol)

5,6-dimethylbenzimidazole biosynthesis I (aerobic)
1. ATP:riboflavin 5'-phosphotransferase, EC 2.7.1.26
   Riboflavin + ATP -> H+ + ADP + FMN  (cytosol)
   Genes: NC_010628_1_1114615_1115487
2. FMNH2:NADP+ oxidoreductase, EC 1.5.1.38
   2 H+ + NADPH + FMN -> NADP + FMNH2  (cytosol)

roseoflavin biosynthesis
1. ATP:riboflavin 5'-phosphotransferase, EC 2.7.1.26
   Riboflavin + ATP -> H+ + ADP + FMN  (cytosol)
   Genes: NC_010628_1_1114615_1115487

L-arginine degradation VII (arginase 3 pathway)
1. L-Arginine amidinohydrolase, EC 3.5.3.1
   H2O + L-Arginine -> Urea + Ornithine  (cytosol)
2. L-ornithine ammonia-lyase (cyclizing; L-proline-forming), EC 4.3.1.12
   Ornithine -> NH3 + L-Proline  (cytosol)
   Genes: NC_010628_1_3005238_3007331

canavanine degradation
1. L-Arginine amidinohydrolase, EC 3.5.3.1
   H2O + L-Arginine -> Urea + Ornithine  (cytosol)

putrescine biosynthesis III
1. L-Arginine amidinohydrolase, EC 3.5.3.1
   H2O + L-Arginine -> Urea + Ornithine  (cytosol)

L-arginine degradation IV (arginine decarboxylase/agmatine deiminase pathway)
1. L-arginine carboxy-lyase (agmatine-forming), EC 4.1.1.19
   H+ + L-Arginine -> CO2 + Agmatine  (cytosol)
   Genes: NC_010628_1_7756883_7758763

arginine dependent acid resistance
1. L-arginine carboxy-lyase (agmatine-forming), EC 4.1.1.19
   H+ + L-Arginine -> CO2 + Agmatine  (cytosol)
   Genes: NC_010628_1_7756883_7758763

L-arginine degradation III (arginine decarboxylase/agmatinase pathway)
1. L-arginine carboxy-lyase (agmatine-forming), EC 4.1.1.19
   H+ + L-Arginine -> CO2 + Agmatine  (cytosol)
   Genes: NC_010628_1_7756883_7758763

putrescine biosynthesis I
1. L-arginine carboxy-lyase (agmatine-forming), EC 4.1.1.19
   H+ + L-Arginine -> CO2 + Agmatine  (cytosol)
   Genes: NC_010628_1_7756883_7758763

putrescine biosynthesis II
1. L-arginine carboxy-lyase (agmatine-forming), EC 4.1.1.19
   H+ + L-Arginine -> CO2 + Agmatine  (cytosol)
   Genes: NC_010628_1_7756883_7758763

spermidine biosynthesis III
1. L-arginine carboxy-lyase (agmatine-forming), EC 4.1.1.19
   H+ + L-Arginine -> CO2 + Agmatine  (cytosol)
   Genes: NC_010628_1_7756883_7758763

D-cycloserine biosynthesis
1. acetyl-CoA:L-serine O-acetyltransferase, EC 2.3.1.30
   Acetyl-CoA + L-Serine -> CoA + O-Acetyl-L-serine  (cytosol)
   Genes: NC_010628_1_528179_528820 or NC_010628_1_6682072_6681425 or NC_010628_1_7110313_7109669

N-3-oxalyl-L-2,3-diaminopropanoate biosynthesis
1. acetyl-CoA:L-serine O-acetyltransferase, EC 2.3.1.30
   Acetyl-CoA + L-Serine -> CoA + O-Acetyl-L-serine  (cytosol)
   Genes: NC_010628_1_528179_528820 or NC_010628_1_6682072_6681425 or NC_010628_1_7110313_7109669
2. Oxalyl-CoA:L-2,3-diaminopropanoate N3-oxalyltransferase, EC 2.3.1.58
   Oxalyl-CoA + L-2,3-Diaminopropionate -> H+ + CoA + N3-Oxalyl-L-2,3-diaminopropanoate  (cytosol)
   Genes: NC_010628_1_3477719_3478651 or NC_010628_1_434529_433594 or NC_010628_1_6682783_6683712

vancomycin resistance II
1. serine racemase, EC 5.1.1.10, 5.1.1.18
   L-Serine <-> D-Serine  (cytosol)
2. D-Ala-D-Ala dipeptidase, EC 3.4.13.22
   H2O + Ala-Ala -> 2 D-Alanine  (cytosol)
   Genes: NC_010628_1_590006_589305

PWY-8140
1. serine racemase, EC 5.1.1.10, 5.1.1.18
   L-Serine <-> D-Serine  (cytosol)

betanidin degradation
1. methanol:hydrogen-peroxide oxidoreductase, EC 1.11.1.6, 1.11.1.21
   H2O2 + Methanol -> 2 H2O + Formaldehyde  (cytosol)
   Genes: NC_010628_1_297058_297912 or NC_010628_1_6479478_6480926
2. L-phenylalanine:oxygen oxidoreductase (decarboxylating), EC 1.11.1.7
   O2 + L-Phenylalanine -> H2O + CO2 + 2-Phenylacetamide  (cytosol)